1496.3073.PATRIC.KEGGprot.bhi (csbl/cdifficile_diet_interactions): Biotin metabolism
Organism: an organism or community that the file does not name
3 reactions and 4 genes.
The model file names no subsystems; reactions are grouped by the subsystem or pathway that their identifiers have in BiGG, VMH, KEGG or MetaCyc, so a group may be only a fragment of its pathway.
Identifiers like sgl:SG1466 are KEGG genes, often of other species, which seem to stand in for this genome's matching genes.

- 7-8-Diaminononanoate + ATP + CO2 => Dethiobiotin + ADP + Phosphate + 3 H+ in the cytosol. 7,8-Diaminononanoate:carbon-dioxide cyclo-ligase (EC 6.3.3.3), encoded by sgl:SG1466.
- BIOT + ATP => Biotinyl-5-AMP + PPi in the cytosol. Biotin:CoA ligase (AMP-forming) (EC 6.2.1.11, 6.3.4.10, 6.3.4.11), encoded by cdf:CD630_35580 or hwc:Hqrw_3305 or wci:WS105_0555.
- Apo-[carboxylase] + Biotinyl-5-AMP <=> AMP + 2 H+ + Holo-[carboxylase] in the cytosol. Biotinyl-5'-AMP:apo-[carboxylase] ligase (AMP-forming) (EC 6.3.4.10, 6.3.4.11, 6.3.4.15), encoded by cdf:CD630_35580 or hwc:Hqrw_3305 or wci:WS105_0555.

Genes: sgl:SG1466, cdf:CD630_35580, hwc:Hqrw_3305, wci:WS105_0555